Organism: Homo sapiens
Category: Metabolite Pathway / Metabolic

## Description
A triglyceride (TG, triacylglycerol, TAG, or triacylglyceride) is an ester derived from glycerol and three fatty acids. Triglycerides are the main constituents of body fat in humans and other animals, as well as vegetable fat. They are also present in the blood to enable the bidirectional transference of adipose fat and blood glucose from the liver, and are a major component of human skin oils. (Wikipedia) De novo biosynthesis of triglycerides is also known as the phosphatidic acid pathway, and it is mainly associated with the liver and adipose tissue. All membrane-localized enzymes are coloured dark green in the image. First, dihydroxyacetone phosphate (or glycerone phosphate) from glycolysis is used by the cytosolic enzyme glycerol-3-phosphate dehydrogenase [NAD(+)] to synthesize sn-glycerol 3-phosphate. Second, the mitochondrial outer membrane enzyme glycerol-3-phosphate acyltransferase esterifies an acyl-group to the sn-1 position of sn-glycerol 3-phosphate to form 1-acyl-sn-glycerol 3-phosphate (lysophosphatidic acid or LPA). The next three steps are localized to the endoplasmic reticulum membrane. The enzyme 1-acyl-sn-glycerol-3-phosphate acyltransferase converts LPA into phosphatidic acid (1,2-diacyl-sn-glycerol 3-phosphate) by esterifying an acyl-group to the sn-2 position of the glycerol backbone. Next, magnesium-dependent phosphatidate phosphatase catalyzes the conversion of phosphatidic acid into diacylglycerol. Last, the enzyme diacylglycerol O-acyltransferase synthesizes triacylglycerol from diacylglycerol and a fatty acyl-CoA.

## Proteins
Glycerol-3-phosphate acyltransferase 1, mitochondrial (GPAM, Q9HCL2); Glycerol-3-phosphate dehydrogenase [NAD(+)], cytoplasmic (GPD1, P21695); 1-acyl-sn-glycerol-3-phosphate acyltransferase alpha (AGPAT1, Q99943); Diacylglycerol O-acyltransferase 1 (DGAT1, O75907); Phosphatidate phosphatase LPIN1 (LPIN1, Q14693)

## Metabolites
Coenzyme A; DG(18:1(9Z)/15:0/0:0); Dihydroxyacetone phosphate; Erucoyl-CoA; Glycerol 3-phosphate; Hydrogen Ion; LPA(18:1(9Z)/0:0); NAD; NADH; Oleoyl-CoA; PA(18:1(9Z)/15:0); Pentadecanoyl-CoA; Phosphate; TG(18:1(9Z)/15:0/22:1(13Z)); Water

## Reactions
1. NADH + Dihydroxyacetone phosphate + Hydrogen Ion => NAD + Glycerol 3-phosphate; enzyme: Glycerol-3-phosphate dehydrogenase [NAD(+)], cytoplasmic (GPD1)
2. Oleoyl-CoA + Glycerol 3-phosphate => Coenzyme A + LPA(18:1(9Z)/0:0); enzyme: Glycerol-3-phosphate acyltransferase 1, mitochondrial (GPAM)
3. LPA(18:1(9Z)/0:0) + Pentadecanoyl-CoA => Coenzyme A + PA(18:1(9Z)/15:0); enzyme: 1-acyl-sn-glycerol-3-phosphate acyltransferase alpha (AGPAT1)
4. PA(18:1(9Z)/15:0) + Water => DG(18:1(9Z)/15:0/0:0) + Phosphate; enzyme: Phosphatidate phosphatase LPIN1 (LPIN1)
5. DG(18:1(9Z)/15:0/0:0) + Erucoyl-CoA => Coenzyme A + TG(18:1(9Z)/15:0/22:1(13Z)); enzyme: Diacylglycerol O-acyltransferase 1 (DGAT1)

## Linked pathways
Glycolysis via Dihydroxyacetone phosphate

## References
PMID 18238778, PMID 21873652, PMID 16214399, PMID 8944226, PMID 24549054, PMID 7772607, PMID 14702039, PMID 17974005

Pathway: De Novo Triacylglycerol Biosynthesis TG(18:1(9Z)/15:0/22:1(13Z)) (SMP0022154, PW023029)